One subsystem of Generic genome-scale metabolic model of Homo sapiens (WalhoutLab/eFPA), a genome-scale metabolic model of Homo sapiens: 137 reactions and 108 genes.

1. HMR_0931, EC 1.14.14.1
   arachidonate + H+ + NADPH + O2 => 7-HETE + H2O + NADP+  (cytosol)
   Genes: CYP3A43 or CYP2D6 or CYP3A5 or CYP2C18 or CYP2E1 or CYP2J2 or CYP19A1 or CYP1B1 or CYP2C9 or CYP2C8 or CYP1A1 or CYP1A2 or CYP4B1 or CYP2U1 or CYP3A4 or CYP3A7 or CYP2C19 or CYP2S1 or CYP4F11 or CYP4Z1 or CYP4F12 or CYP4X1 or CYP4F8 or CYP2B6 or CYP2F1 or CYP2A13 or CYP2A7 or CYP2A6 or CYP3A7-CYP3A51P

2. HMR_0932, EC 1.14.14.1
   arachidonate + H+ + NADPH + O2 => 8-HETE + H2O + NADP+  (cytosol)
   Genes: CYP3A43 or CYP2D6 or CYP3A5 or CYP2C18 or CYP2E1 or CYP2J2 or CYP19A1 or CYP1B1 or CYP2C9 or CYP2C8 or CYP1A1 or CYP1A2 or CYP4B1 or CYP2U1 or CYP3A4 or CYP3A7 or CYP2C19 or CYP2S1 or CYP4F11 or CYP4Z1 or CYP4F12 or CYP4X1 or CYP4F8 or CYP2B6 or CYP2F1 or CYP2A13 or CYP2A7 or CYP2A6 or CYP3A7-CYP3A51P

3. HMR_0933, EC 1.14.14.1
   arachidonate + H+ + NADPH + O2 => 9-HETE + H2O + NADP+  (cytosol)
   Genes: CYP3A43 or CYP2D6 or CYP3A5 or CYP2C18 or CYP2E1 or CYP2J2 or CYP19A1 or CYP1B1 or CYP2C9 or CYP2C8 or CYP1A1 or CYP1A2 or CYP4B1 or CYP2U1 or CYP3A4 or CYP3A7 or CYP2C19 or CYP2S1 or CYP4F11 or CYP4Z1 or CYP4F12 or CYP4X1 or CYP4F8 or CYP2B6 or CYP2F1 or CYP2A13 or CYP2A7 or CYP2A6 or CYP3A7-CYP3A51P

4. HMR_0934, EC 1.14.14.1
   arachidonate + H+ + NADPH + O2 => 10-HETE + H2O + NADP+  (cytosol)
   Genes: CYP3A43 or CYP2D6 or CYP3A5 or CYP2C18 or CYP2E1 or CYP2J2 or CYP19A1 or CYP1B1 or CYP2C9 or CYP2C8 or CYP1A1 or CYP1A2 or CYP4B1 or CYP2U1 or CYP3A4 or CYP3A7 or CYP2C19 or CYP2S1 or CYP4F11 or CYP4Z1 or CYP4F12 or CYP4X1 or CYP4F8 or CYP2B6 or CYP2F1 or CYP2A13 or CYP2A7 or CYP2A6 or CYP3A7-CYP3A51P

5. HMR_0935, EC 1.14.14.1
   arachidonate + H+ + NADPH + O2 => 11-HETE + H2O + NADP+  (cytosol)
   Genes: CYP3A43 or CYP2D6 or CYP3A5 or CYP2C18 or CYP2E1 or CYP2J2 or CYP19A1 or CYP1B1 or CYP2C9 or CYP2C8 or CYP1A1 or CYP1A2 or CYP4B1 or CYP2U1 or CYP3A4 or CYP3A7 or CYP2C19 or CYP2S1 or CYP4F11 or CYP4Z1 or CYP4F12 or CYP4X1 or CYP4F8 or CYP2B6 or CYP2F1 or CYP2A13 or CYP2A7 or CYP2A6 or CYP3A7-CYP3A51P

6. HMR_0936, EC 1.14.14.1
   arachidonate + H+ + NADPH + O2 => 13-HETE + H2O + NADP+  (cytosol)
   Genes: CYP3A43 or CYP2D6 or CYP3A5 or CYP2C18 or CYP2E1 or CYP2J2 or CYP19A1 or CYP1B1 or CYP2C9 or CYP2C8 or CYP1A1 or CYP1A2 or CYP4B1 or CYP2U1 or CYP3A4 or CYP3A7 or CYP2C19 or CYP2S1 or CYP4F11 or CYP4Z1 or CYP4F12 or CYP4X1 or CYP4F8 or CYP2B6 or CYP2F1 or CYP2A13 or CYP2A7 or CYP2A6 or CYP3A7-CYP3A51P

7. HMR_0937, EC 1.14.14.1
   arachidonate + H+ + NADPH + O2 => 16(R)-HETE + H2O + NADP+  (cytosol)
   Genes: CYP3A43 or CYP2D6 or CYP3A5 or CYP2C18 or CYP2E1 or CYP2J2 or CYP19A1 or CYP1B1 or CYP2C9 or CYP2C8 or CYP1A1 or CYP1A2 or CYP4B1 or CYP2U1 or CYP3A4 or CYP3A7 or CYP2C19 or CYP2S1 or CYP4F11 or CYP4Z1 or CYP4F12 or CYP4X1 or CYP4F8 or CYP2B6 or CYP2F1 or CYP2A13 or CYP2A7 or CYP2A6

8. HMR_0938, EC 1.14.14.1
   arachidonate + H+ + NADPH + O2 => 17-HETE + H2O + NADP+  (cytosol)
   Genes: CYP3A43 or CYP2D6 or CYP3A5 or CYP2C18 or CYP2E1 or CYP2J2 or CYP19A1 or CYP1B1 or CYP2C9 or CYP2C8 or CYP1A1 or CYP1A2 or CYP4B1 or CYP2U1 or CYP3A4 or CYP3A7 or CYP2C19 or CYP2S1 or CYP4F11 or CYP4Z1 or CYP4F12 or CYP4X1 or CYP4F8 or CYP2B6 or CYP2F1 or CYP2A13 or CYP2A7 or CYP2A6 or CYP3A7-CYP3A51P

9. HMR_0939, EC 1.14.14.1
   arachidonate + H+ + NADPH + O2 => 18-HETE + H2O + NADP+  (cytosol)
   Genes: CYP3A43 or CYP2D6 or CYP3A5 or CYP2C18 or CYP2E1 or CYP2J2 or CYP19A1 or CYP1B1 or CYP2C9 or CYP2C8 or CYP1A1 or CYP1A2 or CYP4B1 or CYP2U1 or CYP3A4 or CYP3A7 or CYP2C19 or CYP2S1 or CYP4F11 or CYP4Z1 or CYP4F12 or CYP4X1 or CYP4F8 or CYP2B6 or CYP2F1 or CYP2A13 or CYP2A7 or CYP2A6 or CYP3A7-CYP3A51P

10. HMR_0940, EC 1.14.14.1
   arachidonate + H+ + NADPH + O2 => 19(S)-HETE + H2O + NADP+  (cytosol)
   Genes: CYP3A43 or CYP2D6 or CYP3A5 or CYP2C18 or CYP2E1 or CYP2J2 or CYP19A1 or CYP1B1 or CYP2C9 or CYP2C8 or CYP1A1 or CYP1A2 or CYP4B1 or CYP2U1 or CYP3A4 or CYP3A7 or CYP2C19 or CYP2S1 or CYP4F11 or CYP4Z1 or CYP4F12 or CYP4X1 or CYP4F8 or CYP2B6 or CYP2F1 or CYP2A13 or CYP2A7 or CYP2A6

11. HMR_0941, EC 1.14.15.3
   arachidonate + H+ + NADPH + O2 => 20-hydroxy-arachidonate + H2O + NADP+  (cytosol)
   Genes: CYP4A22 or CYP4A11

12. Unspecific Monooxygenase, EC 1.14.14.1
   arachidonate + H+ + NADPH + O2 => 5,6-EET + H2O + NADP+  (cytosol)
   Genes: CYP3A43 or CYP2D6 or CYP3A5 or CYP2C18 or CYP2E1 or CYP2J2 or CYP19A1 or CYP1B1 or CYP2C9 or CYP2C8 or CYP1A1 or CYP1A2 or CYP4B1 or CYP2U1 or CYP3A4 or CYP3A7 or CYP2C19 or CYP2S1 or CYP4F11 or CYP4Z1 or CYP4F12 or CYP4X1 or CYP4F8 or CYP2B6 or CYP2F1 or CYP2A13 or CYP2A7 or CYP2A6

13. HMR_0945, EC 3.3.2.9, 3.3.2.10
   5,6-EET + H2O => 5,6-DHET  (cytosol)
   Genes: EPHX2 or EPHX1

14. HMR_0943, EC 1.14.14.1
   arachidonate + FADH2 + O2 => 5,6-EET + FAD + H2O  (cytosol)
   Genes: CYP3A43 or CYP2D6 or CYP3A5 or CYP2C18 or CYP2E1 or CYP2J2 or CYP19A1 or CYP1B1 or CYP2C9 or CYP2C8 or CYP1A1 or CYP1A2 or CYP4B1 or CYP2U1 or CYP3A4 or CYP3A7 or CYP2C19 or CYP2S1 or CYP4F11 or CYP4Z1 or CYP4F12 or CYP4X1 or CYP4F8 or CYP2B6 or CYP2F1 or CYP2A13 or CYP2A7 or CYP2A6 or CYP3A7-CYP3A51P
   Evidence: PMID 8651708

15. HMR_0944, EC 1.14.14.1
   arachidonate + FADH2 + O2 => 5,6-EET + FAD + H2O  (endoplasmic reticulum)
   Genes: CYP3A43 or CYP2D6 or CYP3A5 or CYP2C18 or CYP2E1 or CYP2J2 or CYP19A1 or CYP1B1 or CYP2C9 or CYP2C8 or CYP1A1 or CYP1A2 or CYP4B1 or CYP2U1 or CYP3A4 or CYP3A7 or CYP2C19 or CYP2S1 or CYP4F11 or CYP4Z1 or CYP4F12 or CYP4X1 or CYP4F8 or CYP2B6 or CYP2F1 or CYP2A13 or CYP2A7 or CYP2A6 or CYP3A7-CYP3A51P
   Evidence: PMID 8651708

16. Unspecific Monooxygenase, EC 1.14.14.1
   arachidonate + H+ + NADPH + O2 => 8,9-EET + H2O + NADP+  (cytosol)
   Genes: CYP3A43 or CYP2D6 or CYP3A5 or CYP2C18 or CYP2E1 or CYP2J2 or CYP19A1 or CYP1B1 or CYP2C9 or CYP2C8 or CYP1A1 or CYP1A2 or CYP4B1 or CYP2U1 or CYP3A4 or CYP3A7 or CYP2C19 or CYP2S1 or CYP4F11 or CYP4Z1 or CYP4F12 or CYP4X1 or CYP4F8 or CYP2B6 or CYP2F1 or CYP2A13 or CYP2A7 or CYP2A6

17. HMR_0949, EC 3.3.2.9, 3.3.2.10
   8,9-EET + H2O => 8,9-DHET  (cytosol)
   Genes: EPHX2 or EPHX1

18. HMR_0947, EC 1.14.14.1
   arachidonate + FADH2 + O2 => 8,9-EET + FAD + H2O  (cytosol)
   Genes: CYP3A43 or CYP2D6 or CYP3A5 or CYP2C18 or CYP2E1 or CYP2J2 or CYP19A1 or CYP1B1 or CYP2C9 or CYP2C8 or CYP1A1 or CYP1A2 or CYP4B1 or CYP2U1 or CYP3A4 or CYP3A7 or CYP2C19 or CYP2S1 or CYP4F11 or CYP4Z1 or CYP4F12 or CYP4X1 or CYP4F8 or CYP2B6 or CYP2F1 or CYP2A13 or CYP2A7 or CYP2A6 or CYP3A7-CYP3A51P
   Evidence: PMID 8651708

19. HMR_0948, EC 1.14.14.1
   arachidonate + FADH2 + O2 => 8,9-EET + FAD + H2O  (endoplasmic reticulum)
   Genes: CYP3A43 or CYP2D6 or CYP3A5 or CYP2C18 or CYP2E1 or CYP2J2 or CYP19A1 or CYP1B1 or CYP2C9 or CYP2C8 or CYP1A1 or CYP1A2 or CYP4B1 or CYP2U1 or CYP3A4 or CYP3A7 or CYP2C19 or CYP2S1 or CYP4F11 or CYP4Z1 or CYP4F12 or CYP4X1 or CYP4F8 or CYP2B6 or CYP2F1 or CYP2A13 or CYP2A7 or CYP2A6 or CYP3A7-CYP3A51P
   Evidence: PMID 8651708

20. HMR 0950, EC 1.14.14.1
   arachidonate + H+ + NADPH + O2 => 11,12-EET + H2O + NADP+  (cytosol)
   Genes: CYP3A43 or CYP2D6 or CYP3A5 or CYP2C18 or CYP2E1 or CYP2J2 or CYP19A1 or CYP1B1 or CYP2C9 or CYP2C8 or CYP1A1 or CYP1A2 or CYP4B1 or CYP2U1 or CYP3A4 or CYP3A7 or CYP2C19 or CYP2S1 or CYP4F11 or CYP4Z1 or CYP4F12 or CYP4X1 or CYP4F8 or CYP2B6 or CYP2F1 or CYP2A13 or CYP2A7 or CYP2A6

21. HMR_0953, EC 3.3.2.9, 3.3.2.10
   11,12-EET + H2O => 11,12-DHET  (cytosol)
   Genes: EPHX2 or EPHX1

22. HMR_1065, EC 1.1.1.35, 1.3.3.6, 2.3.1.154, 2.3.1.16, 3.1.2.2, 4.2.1.17, 5.1.99.4, 6.2.1.-
   11,12-EET + ATP + CoA + 2 H2O + NAD+ + O2 => 9,10-epoxy-(6Z,12Z)-octadecadienoic acid + acetyl-CoA + AMP + H2O2 + NADH + PPi  (cytosol)
   Genes: ACAA1 or HSD17B10 or HADHA or ACOX3 or ACOT7 or ACOT8 or ACOT2 or ECHS1 or SLC27A1 or HSD17B4 or BAAT or HADHB or HADH or SLC27A2 or SLC27A3 or AASDH or ACOX1 or ACSF2 or SLC27A4 or ACAA2 or ACSF3 or ACOT4 or ACOT1 or AMACR

23. HMR_1066, EC 1.1.1.35, 1.3.3.6, 2.3.1.154, 2.3.1.16, 3.1.2.2, 4.2.1.17, 5.1.99.4, 6.2.1.-
   9,10-epoxy-(6Z,12Z)-octadecadienoic acid + ATP + CoA + 2 H2O + NAD+ + O2 => 7,8-epoxy-(4Z,10Z)-hexadecadienoic acid + acetyl-CoA + AMP + 2 H+ + H2O2 + NADH + PPi  (cytosol)
   Genes: ACAA1 or HSD17B10 or HADHA or ACOX3 or ACOT7 or ACOT8 or ACOT2 or ECHS1 or SLC27A1 or HSD17B4 or BAAT or HADHB or HADH or SLC27A2 or SLC27A3 or AASDH or ACOX1 or ACSF2 or SLC27A4 or ACAA2 or ACSF3 or ACOT4 or ACOT1 or AMACR

24. HMR_1067, EC 1.1.1.35, 1.3.3.6, 2.3.1.154, 2.3.1.16, 3.1.2.2, 4.2.1.17, 5.1.99.4, 6.2.1.-
   7,8-epoxy-(4Z,10Z)-hexadecadienoic acid + ATP + CoA + 2 H2O + NAD+ + O2 => 5,6-epoxy-(8Z)-tetradecenoic acid + acetyl-CoA + AMP + H2O2 + NADH + PPi  (cytosol)
   Genes: ACAA1 or HSD17B10 or HADHA or ACOX3 or ACOT7 or ACOT8 or ACOT2 or ECHS1 or SLC27A1 or HSD17B4 or BAAT or HADHB or HADH or SLC27A2 or SLC27A3 or AASDH or ACOX1 or ACSF2 or SLC27A4 or ACAA2 or ACSF3 or ACOT4 or ACOT1 or AMACR

25. HMR_0951, EC 1.14.14.1
   arachidonate + FADH2 + O2 => 11,12-EET + FAD + H2O  (cytosol)
   Genes: CYP3A43 or CYP2D6 or CYP3A5 or CYP2C18 or CYP2E1 or CYP2J2 or CYP19A1 or CYP1B1 or CYP2C9 or CYP2C8 or CYP1A1 or CYP1A2 or CYP4B1 or CYP2U1 or CYP3A4 or CYP3A7 or CYP2C19 or CYP2S1 or CYP4F11 or CYP4Z1 or CYP4F12 or CYP4X1 or CYP4F8 or CYP2B6 or CYP2F1 or CYP2A13 or CYP2A7 or CYP2A6 or CYP3A7-CYP3A51P
   Evidence: PMID 8651708

26. HMR 0954, EC 1.14.14.1
   arachidonate + H+ + NADPH + O2 => 14,15-EET + H2O + NADP+  (cytosol)
   Genes: CYP3A43 or CYP2D6 or CYP3A5 or CYP2C18 or CYP2E1 or CYP2J2 or CYP19A1 or CYP1B1 or CYP2C9 or CYP2C8 or CYP1A1 or CYP1A2 or CYP4B1 or CYP2U1 or CYP3A4 or CYP3A7 or CYP2C19 or CYP2S1 or CYP4F11 or CYP4Z1 or CYP4F12 or CYP4X1 or CYP4F8 or CYP2B6 or CYP2F1 or CYP2A13 or CYP2A7 or CYP2A6

27. HMR_0957, EC 3.3.2.9, 3.3.2.10
   14,15-EET + H2O => 14,15-DHET  (cytosol)
   Genes: EPHX2 or EPHX1

28. HMR_1068, EC 1.1.1.35, 1.3.3.6, 2.3.1.154, 2.3.1.16, 3.1.2.2, 4.2.1.17, 5.1.99.4, 6.2.1.-
   14,15-EET + ATP + CoA + 2 H2O + NAD+ + O2 => 12,13-epoxy-(6Z,9Z)-octadecadienoic acid + acetyl-CoA + AMP + H2O2 + NADH + PPi  (cytosol)
   Genes: ACAA1 or HSD17B10 or HADHA or ACOX3 or ACOT7 or ACOT8 or ACOT2 or ECHS1 or SLC27A1 or HSD17B4 or BAAT or HADHB or HADH or SLC27A2 or SLC27A3 or AASDH or ACOX1 or ACSF2 or SLC27A4 or ACAA2 or ACSF3 or ACOT4 or ACOT1 or AMACR

29. HMR_1069, EC 1.1.1.35, 1.3.3.6, 2.3.1.154, 2.3.1.16, 3.1.2.2, 4.2.1.17, 5.1.99.4, 6.2.1.-
   12,13-epoxy-(6Z,9Z)-octadecadienoic acid + ATP + CoA + 2 H2O + NAD+ + O2 => 10,11-epoxy-(4Z,7Z)-hexadecadienoic acid + acetyl-CoA + AMP + 2 H+ + H2O2 + NADH + PPi  (cytosol)
   Genes: ACAA1 or HSD17B10 or HADHA or ACOX3 or ACOT7 or ACOT8 or ACOT2 or ECHS1 or SLC27A1 or HSD17B4 or BAAT or HADHB or HADH or SLC27A2 or SLC27A3 or AASDH or ACOX1 or ACSF2 or SLC27A4 or ACAA2 or ACSF3 or ACOT4 or ACOT1 or AMACR

30. HMR_1070, EC 1.1.1.35, 1.3.3.6, 2.3.1.154, 2.3.1.16, 3.1.2.2, 4.2.1.17, 5.1.99.4, 6.2.1.-
   10,11-epoxy-(4Z,7Z)-hexadecadienoic acid + ATP + CoA + H+ + 2 H2O + NAD+ + O2 => 8,9-epoxy-(5Z)-tetradecenoic acid + acetyl-CoA + AMP + H2O2 + NADH + PPi  (cytosol)
   Genes: ACAA1 or HSD17B10 or HADHA or ACOX3 or ACOT7 or ACOT8 or ACOT2 or ECHS1 or SLC27A1 or HSD17B4 or BAAT or HADHB or HADH or SLC27A2 or SLC27A3 or AASDH or ACOX1 or ACSF2 or SLC27A4 or ACAA2 or ACSF3 or ACOT4 or ACOT1 or AMACR

31. HMR_0955, EC 1.14.14.1
   arachidonate + FADH2 + O2 => 14,15-EET + FAD + H2O  (cytosol)
   Genes: CYP3A43 or CYP2D6 or CYP3A5 or CYP2C18 or CYP2E1 or CYP2J2 or CYP19A1 or CYP1B1 or CYP2C9 or CYP2C8 or CYP1A1 or CYP1A2 or CYP4B1 or CYP2U1 or CYP3A4 or CYP3A7 or CYP2C19 or CYP2S1 or CYP4F11 or CYP4Z1 or CYP4F12 or CYP4X1 or CYP4F8 or CYP2B6 or CYP2F1 or CYP2A13 or CYP2A7 or CYP2A6 or CYP3A7-CYP3A51P
   Evidence: PMID 8651708

32. HMR_0956, EC 1.14.14.1
   arachidonate + FADH2 + O2 => 14,15-EET + FAD + H2O  (endoplasmic reticulum)
   Genes: CYP3A43 or CYP2D6 or CYP3A5 or CYP2C18 or CYP2E1 or CYP2J2 or CYP19A1 or CYP1B1 or CYP2C9 or CYP2C8 or CYP1A1 or CYP1A2 or CYP4B1 or CYP2U1 or CYP3A4 or CYP3A7 or CYP2C19 or CYP2S1 or CYP4F11 or CYP4Z1 or CYP4F12 or CYP4X1 or CYP4F8 or CYP2B6 or CYP2F1 or CYP2A13 or CYP2A7 or CYP2A6 or CYP3A7-CYP3A51P
   Evidence: PMID 8651708

33. HMR_0958, EC 1.13.11.34
   arachidonate + O2 => 5(S)-HPETE  (cytosol)
   Genes: ALOX5
   Evidence: PMID 3118366, 3164719, 3006030

34. HMR_0959, EC 1.13.11.34
   5(S)-HPETE => H2O + leukotriene A4  (cytosol)
   Genes: ALOX5
   Evidence: PMID 3164719, 3118366, 3006030

35. Glutathione Peroxidase, EC 1.11.1.9
   5(S)-HPETE + 2 GSH => 5(S)-HETE + GSSG + H2O  (cytosol)
   Genes: GPX7 or PRDX6 or GPX8 or GPX4 or GPX2 or GPX6 or GPX3 or GPX5 or GPX1

36. HMR_0961, EC 1.13.11.31
   5(S)-HETE + 2 H+ + O2 => H2O + leukotriene B4  (cytosol)
   Genes: ALOX12
   Evidence: PMID 1326548, 7929234

37. Carbonyl Reductase (NADPH), EC 1.1.1.184
   leukotriene B4 + NADP+ <=> 5-oxo-12-HETE + H+ + NADPH  (cytosol)
   Genes: CBR1 or CBR3
   Evidence: PMID 1326548, 7929234

38. HMR 0979
   5-oxo-12-HETE <=> 5-oxo-6-trans-LTB4  (cytosol)
   Evidence: PMID 1326548, 7929234

39. Carbonyl Reductase (NADPH), EC 1.1.1.184
   5,12-DiHETE + NADP+ <=> 5-oxo-12-HETE + H+ + NADPH  (cytosol)
   Genes: DHRS4 or CBR1 or CBR3
   Evidence: PMID 7929234, 1326548

40. Leukotriene-B4 20-Monooxygenase, EC 1.14.13.30
   H+ + leukotriene B4 + NADPH + O2 => 5,12,20-TriHETE + H2O + NADP+  (cytosol)
   Evidence: PMID 10224163, 2377602, 9837935

41. HMR_0969, EC 1.14.13.30
   5(S)-HETE + H+ + NADPH + O2 => 20-hydroxy-5S-HETE + H2O + NADP+  (cytosol)
   Genes: CYP4F11 or CYP4F22 or CYP4F2 or CYP4F8 or CYP4F3
   Evidence: PMID 7929234, 1326548

42. HMR_0971, EC 1.13.11.34
   5(S)-HETE + 2 H+ + O2 => 5,15-DiHETE + H2O  (cytosol)
   Genes: ALOX5
   Evidence: PMID 1326548, 7929234

43. HMR_0973, EC 1.1.1.184
   5(S)-HETE + NADP+ <=> 5-oxo-ETE + H+ + NADPH  (cytosol)
   Genes: DHRS4 or CBR1 or CBR3
   Evidence: PMID 1326548, 7929234

44. HMR_0976, EC 1.13.11.31
   5-oxo-ETE + 2 H+ + O2 => 5-oxo-12-HETE + H2O  (cytosol)
   Genes: ALOX12
   Evidence: PMID 7929234, 1326548

45. Arachidonate 12-Lipoxygenase, EC 1.13.11.31
   2 5-oxo-ETE + O2 => 2 5-oxo-12-HETE  (cytosol)
   Genes: ALOX12
   Evidence: PMID 1326548, 7929234

46. HMR_0988, EC 1.11.1.9
   15(S)-HETE + GSSG + H2O <=> 15(S)-HPETE + 2 GSH  (cytosol)
   Genes: GPX7 or PRDX6 or GPX8 or GPX4 or GPX2 or GPX6 or GPX3 or GPX5 or GPX1

47. HMR_0991, EC 1.14.14.1
   15(S)-HPETE <=> 15H-11,12-EETA  (cytosol)
   Genes: CYP3A43 or CYP2D6 or CYP3A5 or CYP2C18 or CYP2E1 or CYP2J2 or CYP19A1 or CYP1B1 or CYP2C9 or CYP2C8 or CYP1A1 or CYP1A2 or CYP4B1 or CYP2U1 or CYP3A4 or CYP3A7 or CYP2C19 or CYP2S1 or CYP4F11 or CYP4Z1 or CYP4F12 or CYP4X1 or CYP4F8 or CYP2B6 or CYP2F1 or CYP2A13 or CYP2A7 or CYP2A6

48. HMR_0992, EC 1.14.14.1
   11,12,15-THETA <=> 15H-11,12-EETA + H2O  (cytosol)
   Genes: CYP3A43 or CYP2D6 or CYP3A5 or CYP2C18 or CYP2E1 or CYP2J2 or CYP19A1 or CYP1B1 or CYP2C9 or CYP2C8 or CYP1A1 or CYP1A2 or CYP4B1 or CYP2U1 or CYP3A4 or CYP3A7 or CYP2C19 or CYP2S1 or CYP4F11 or CYP4Z1 or CYP4F12 or CYP4X1 or CYP4F8 or CYP2B6 or CYP2F1 or CYP2A13 or CYP2A7 or CYP2A6

49. HMR_0993, EC 1.14.14.1
   11h-14,15-EETA <=> 15(S)-HPETE  (cytosol)
   Genes: CYP3A43 or CYP2D6 or CYP3A5 or CYP2C18 or CYP2E1 or CYP2J2 or CYP19A1 or CYP1B1 or CYP2C9 or CYP2C8 or CYP1A1 or CYP1A2 or CYP4B1 or CYP2U1 or CYP3A4 or CYP3A7 or CYP2C19 or CYP2S1 or CYP4F11 or CYP4Z1 or CYP4F12 or CYP4X1 or CYP4F8 or CYP2B6 or CYP2F1 or CYP2A13 or CYP2A7 or CYP2A6

50. HMR_1010, EC 1.13.11.31
   14,15-DiHETE <=> 15(S)-HPETE  (cytosol)
   Genes: ALOX12
   Evidence: PMID 10224163

51. HMR_1015, EC 1.13.11.34
   15(S)-HPETE + O2 => 5,6-epoxytetraene + H2O2  (cytosol)
   Genes: ALOX5
   Evidence: PMID 9870464, 11323741

52. HMR_1020, EC 3.3.2.9, 3.3.2.10
   5,6-epoxytetraene + H2O <=> lipoxin B4  (cytosol)
   Genes: EPHX2 or EPHX1
   Evidence: PMID 11323741, 9870464

53. HMR_1025, EC 3.3.2.9, 3.3.2.10
   5,6-epoxytetraene + H2O <=> lipoxin A4  (cytosol)
   Genes: EPHX2 or EPHX1
   Evidence: PMID 9870464, 11323741

54. Arachidonate 12-Lipoxygenase, EC 1.13.11.31
   12(S)-HPETE + 2 GSH => 12(S)-HETE + GSSG + H2O  (cytosol)
   Genes: ALOX12

55. HMR_1040
   12(S)-HETE + NADP+ => 12-oxoETE + H+ + NADPH  (cytosol)

56. HMR_1071, EC 1.14.13.30
   12(S)-HETE + H+ + NADPH + O2 => 12,20-diHETE + H2O + NADP+  (cytosol)
   Genes: CYP4F11 or CYP4F22 or CYP4F2 or CYP4F8 or CYP4F3
   Evidence: PMID 3040745

57. HMR_1073, EC 1.13.11.31
   12(S)-HETE + 2 H+ + O2 => 11,12-dihydroxy-(5E,7E,9E,14Z)-eicosatetraenoate + H2O  (cytosol)
   Genes: ALOX12

58. HMR_1074, EC 1.3.1.-
   12(S)-HETE + H+ + NADH <=> 12-hetre + NAD+  (cytosol)
   Genes: PTGR1 or HSD17B12 or TECRL

59. HMR_1075, EC 1.13.11.34
   12(S)-HETE + 2 H+ + O2 => H2O + leukotriene B4  (cytosol)
   Genes: ALOX5
   Evidence: PMID 9837935, 2377602, 10224163

60. HMR_1050, EC 2.5.1.18
   GSH + hepoxilin A3 <=> hepoxilin A3-c  (cytosol)
   Genes: MGST1 or GSTO2 or GSTP1 or MGST2 or GSTT2 or GSTZ1 or GSTT2B or GSTM1 or GSTM5 or GSTM3 or MGST3 or PTGES or GSTO1 or HPGDS or GSTM4 or GSTA4 or GSTA3 or GSTA5 or GSTK1 or GSTM2 or GSTA1 or GSTA2
   Evidence: PMID 9755286

61. HMR_1063, EC 1.13.11.31
   8(S)-HPETE + 2 GSH => 8(S)-HETE + GSSG + H2O  (cytosol)
   Genes: ALOX12

62. Glutathione Peroxidase, EC 1.11.1.9
   5(S)-HPETE + 2 GSH => 5(S)-HETE + GSSG + H2O  (mitochondria)
   Genes: GPX7 or PRDX6 or GPX8 or GPX4 or GPX2 or GPX6 or GPX3 or GPX5 or GPX1

63. HMR_0964, EC 1.13.11.31
   5(S)-HETE + 2 H+ + O2 => H2O + leukotriene B4  (mitochondria)
   Genes: ALOX12
   Evidence: PMID 1326548, 7929234

64. Carbonyl Reductase (NADPH), EC 1.1.1.184
   leukotriene B4 + NADP+ <=> H+ + NADPH + 5-oxo-12-HETE  (mitochondria)
   Genes: DHRS4
   Evidence: PMID 1326548, 7929234

65. Carbonyl Reductase (NADPH), EC 1.1.1.184
   5(S)-HETE + NADP+ <=> H+ + NADPH + 5-oxo-ETE  (mitochondria)
   Genes: DHRS4
   Evidence: PMID 1326548, 7929234

66. Arachidonate 12-Lipoxygenase, EC 1.13.11.31
   O2 + 2 5-oxo-ETE => 2 5-oxo-12-HETE  (mitochondria)
   Evidence: PMID 1326548, 7929234

67. HMR_0967, EC 1.13.11.31
   5(S)-HETE + 2 H+ + O2 => H2O + leukotriene B4  (endoplasmic reticulum)
   Genes: ALOX12
   Evidence: PMID 1326548, 7929234

68. Leukotriene-B4 20-Monooxygenase, EC 1.14.13.30
   H+ + leukotriene B4 + NADPH + O2 => H2O + NADP+ + 5,12,20-TriHETE  (endoplasmic reticulum)
   Genes: CYP4F22 or CYP4F2 or CYP4F3
   Evidence: PMID 10224163, 2377602, 9837935

69. Leukotriene-B4 20-Monooxygenase, EC 1.14.13.30
   5,12-DiHETE + H+ + NADPH + O2 => 5,12,20-TriHETE + H2O + NADP+  (cytosol)
   Genes: CYP4F11 or CYP4F22 or CYP4F2 or CYP4F8 or CYP4F3
   Evidence: PMID 9837935, 2377602, 10224163

70. HMR_0983, EC 1.13.11.33
   arachidonate + O2 => 15(S)-HPETE  (cytosol)
   Genes: ALOX15 or ALOX15B

71. Arachidonate 15-Lipoxygenase, EC 1.13.11.33
   arachidonate + O2 => 15(S)-HPETE  (nucleus)
   Genes: ALOX15 or ALOX15B

72. HMR_1011, EC 1.13.11.31
   14,15-DiHETE <=> 15(S)-HPETE  (nucleus)
   Genes: ALOX12
   Evidence: PMID 10224163

73. HMR_1016, EC 1.13.11.34
   15(S)-HPETE + O2 => 5,6-epoxytetraene + H2O2  (nucleus)
   Genes: ALOX5
   Evidence: PMID 9870464, 11323741

74. HMR_1021, EC 3.3.2.9, 3.3.2.10
   5,6-epoxytetraene + H2O <=> lipoxin B4  (nucleus)
   Genes: EPHX2 or EPHX1
   Evidence: PMID 11323741, 9870464

75. HMR_1026, EC 3.3.2.9, 3.3.2.10
   5,6-epoxytetraene + H2O <=> lipoxin A4  (nucleus)
   Genes: EPHX2 or EPHX1
   Evidence: PMID 9870464, 11323741

76. Arachidonate 15-Lipoxygenase, EC 1.13.11.33
   arachidonate + O2 => 15(S)-HPETE  (endoplasmic reticulum)
   Genes: ALOX15 or ALOX15B

77. HMR_1017, EC 1.13.11.34
   15(S)-HPETE + O2 => 5,6-epoxytetraene + H2O2  (endoplasmic reticulum)
   Genes: ALOX5
   Evidence: PMID 9870464, 11323741

78. HMR_1022, EC 3.3.2.9, 3.3.2.10
   5,6-epoxytetraene + H2O <=> lipoxin B4  (endoplasmic reticulum)
   Genes: EPHX2 or EPHX1
   Evidence: PMID 11323741, 9870464

79. HMR_1027, EC 3.3.2.9, 3.3.2.10
   5,6-epoxytetraene + H2O <=> lipoxin A4  (endoplasmic reticulum)
   Genes: EPHX2 or EPHX1
   Evidence: PMID 9870464, 11323741

80. HMR_0989, EC 1.1.1.232
   15(S)-HETE + NADP+ => 15-oxoETE + H+ + NADPH  (cytosol)

81. HMR_0990, EC 1.1.1.232
   15(S)-HETE + NAD+ => 15-oxoETE + H+ + NADH  (cytosol)

82. HMR_0994, EC 1.14.14.1
   11,14,15-THETA <=> 11h-14,15-EETA + H2O  (cytosol)
   Genes: CYP3A43 or CYP2D6 or CYP3A5 or CYP2C18 or CYP2E1 or CYP2J2 or CYP19A1 or CYP1B1 or CYP2C9 or CYP2C8 or CYP1A1 or CYP1A2 or CYP4B1 or CYP2U1 or CYP3A4 or CYP3A7 or CYP2C19 or CYP2S1 or CYP4F11 or CYP4Z1 or CYP4F12 or CYP4X1 or CYP4F8 or CYP2B6 or CYP2F1 or CYP2A13 or CYP2A7 or CYP2A6

83. HMR_0995, EC 1.14.99.1
   arachidonate + H+ + NADPH + O2 => 15(R)-HETE + H2O + NADP+  (cytosol)
   Genes: PTGS2 or PTGS1

84. HMR_0998, EC 1.13.11.34
   15(R)-HETE + O2 => (5S,6S)-epoxy-(15R)-hydroxy-ETE + H2O  (cytosol)
   Genes: ALOX5
   Evidence: PMID 11323741, 9870464

85. HMR_1002, EC 3.3.2.9, 3.3.2.10
   (5S,6S)-epoxy-(15R)-hydroxy-ETE + H2O <=> 15-epi-lipoxin A4  (cytosol)
   Genes: EPHX2 or EPHX1
   Evidence: PMID 11323741, 9870464

86. HMR_1006, EC 3.3.2.9, 3.3.2.10
   (5S,6S)-epoxy-(15R)-hydroxy-ETE + H2O <=> 15-epi-lipoxin B4  (cytosol)
   Genes: EPHX2 or EPHX1
   Evidence: PMID 11323741, 9870464

87. HMR_0997, EC 1.14.99.1
   arachidonate + H+ + NADPH + O2 => 15(R)-HETE + H2O + NADP+  (endoplasmic reticulum)
   Genes: PTGS2 or PTGS1

88. HMR_1000, EC 1.13.11.34
   15(R)-HETE + O2 => (5S,6S)-epoxy-(15R)-hydroxy-ETE + H2O  (endoplasmic reticulum)
   Genes: ALOX5
   Evidence: PMID 11323741, 9870464

89. HMR_1004, EC 3.3.2.9, 3.3.2.10
   (5S,6S)-epoxy-(15R)-hydroxy-ETE + H2O <=> 15-epi-lipoxin A4  (endoplasmic reticulum)
   Genes: EPHX2 or EPHX1
   Evidence: PMID 11323741, 9870464

90. HMR_1008, EC 3.3.2.9, 3.3.2.10
   (5S,6S)-epoxy-(15R)-hydroxy-ETE + H2O <=> 15-epi-lipoxin B4  (endoplasmic reticulum)
   Genes: EPHX2 or EPHX1
   Evidence: PMID 11323741, 9870464

91. HMR_1013, EC 1.13.11.34
   14,15-DiHETE + 2 H+ + O2 => H2O + lipoxin B4  (cytosol)
   Genes: ALOX5
   Evidence: PMID 9870464, 11323741

92. HMR_1014, EC 1.13.11.34
   14,15-DiHETE + 2 H+ + O2 => H2O + lipoxin B4  (nucleus)
   Genes: ALOX5
   Evidence: PMID 9870464, 11323741

93. HMR_1029, EC 1.13.11.31
   arachidonate + O2 => 12(S)-HPETE  (cytosol)
   Genes: ALOX12

94. HMR_1041, EC 5.4.4.-
   12(S)-HPETE <=> hepoxilin B3  (cytosol)

95. HMR_1042
   H2O + hepoxilin B3 <=> trioxilin B3  (cytosol)

96. HMR_1043, EC 1.11.1.9
   12(S)-HPETE <=> hepoxilin A3  (cytosol)
   Genes: GPX7 or PRDX6 or GPX8 or GPX4 or GPX2 or GPX6 or GPX3 or GPX5 or GPX1
   Evidence: PMID 9837935, 3942774, 2377602, 10224163

97. HMR_1055, EC 3.3.2.9, 3.3.2.10
   H2O + hepoxilin A3 <=> trioxilin A3  (cytosol)
   Genes: EPHX2 or EPHX1
   Evidence: PMID 3942774

98. HMR_1059, EC 1.14.13.30
   H+ + hepoxilin A3 + NADPH + O2 => 20-OH-hepoxilin A3 + H2O + NADP+  (cytosol)
   Genes: CYP4F11 or CYP4F22 or CYP4F2 or CYP4F8 or CYP4F3
   Evidence: PMID 9837935, 2377602, 10224163

99. Arachidonate:Oxygen 12-Oxidoreductase, EC 1.13.11.31
   arachidonate + O2 => 12(S)-HPETE  (extracellular)
   Genes: ALOX12

100. HMR_1045, EC 1.11.1.9
   12(S)-HPETE <=> hepoxilin A3  (extracellular)
   Genes: GPX7 or PRDX6 or GPX8 or GPX4 or GPX2 or GPX6 or GPX3 or GPX5 or GPX1
   Evidence: PMID 9837935, 3942774, 2377602, 10224163

101. Arachidonate:Oxygen 12-Oxidoreductase, EC 1.13.11.31
   arachidonate + O2 => 12(S)-HPETE  (endoplasmic reticulum)
   Genes: ALOX12

102. Arachidonate 12-Lipoxygenase, EC 1.13.11.31
   12(S)-HPETE + 2 GSH => 12(S)-HETE + GSSG + H2O  (endoplasmic reticulum)
   Genes: ALOX12

103. HMR_1072, EC 1.14.13.30
   12(S)-HETE + H+ + NADPH + O2 => 12,20-diHETE + H2O + NADP+  (endoplasmic reticulum)
   Genes: CYP4F11 or CYP4F22 or CYP4F2 or CYP4F8 or CYP4F3
   Evidence: PMID 3040745

104. Arachidonate 5-Lipoxygenase, EC 1.13.11.34
   12(S)-HETE + 2 H+ + O2 => H2O + leukotriene B4  (endoplasmic reticulum)
   Genes: ALOX5
   Evidence: PMID 9837935, 2377602, 10224163

105. HMR_1049, EC 1.11.1.9
   12(S)-HPETE <=> hepoxilin A3  (endoplasmic reticulum)
   Genes: GPX7 or PRDX6 or GPX8 or GPX4 or GPX2 or GPX6 or GPX3 or GPX5 or GPX1
   Evidence: PMID 9837935, 3942774, 2377602, 10224163

106. HMR_1053, EC 2.5.1.18
   GSH + hepoxilin A3 <=> hepoxilin A3-c  (endoplasmic reticulum)
   Genes: MGST1 or GSTO2 or GSTP1 or MGST2 or GSTT2 or GSTZ1 or GSTT2B or GSTM1 or GSTM5 or GSTM3 or MGST3 or PTGES or GSTO1 or HPGDS or GSTM4 or GSTA4 or GSTA3 or GSTA5 or GSTK1 or GSTM2 or GSTA1 or GSTA2
   Evidence: PMID 9755286

107. HMR_1057, EC 3.3.2.9, 3.3.2.10
   H2O + hepoxilin A3 <=> trioxilin A3  (endoplasmic reticulum)
   Genes: EPHX2 or EPHX1
   Evidence: PMID 3942774

108. HMR_1061, EC 1.14.13.30
   H+ + hepoxilin A3 + NADPH + O2 => 20-OH-hepoxilin A3 + H2O + NADP+  (endoplasmic reticulum)
   Genes: CYP4F11 or CYP4F22 or CYP4F2 or CYP4F8 or CYP4F3
   Evidence: PMID 9837935, 2377602, 10224163

109. HMR_1062, EC 1.13.11.31
   arachidonate + O2 => 8(S)-HPETE  (cytosol)
   Genes: ALOX12

110. HMR_1064, EC 1.13.11.31
   arachidonate + O2 => (11R)-HPETE  (cytosol)
   Genes: ALOX12

111. HMR_1079, EC 3.5.1.99
   arachidonate + glycerol + 5 H+ => 2 H2O + noladin-ether  (cytosol)
   Genes: FAAH

112. HMR_3015, EC 3.1.2.2, 3.1.2.22
   arachidonyl-CoA + H2O => arachidonate + CoA + H+  (peroxisome)
   Genes: ACOT7 or ACOT2 or PPT1 or BAAT or ACOT4 or ACOT1 or ACOT6 or PPT2 or EGFL8
   Evidence: PMID 10092594, 6151837

113. Arachidonate 15-Lipoxygenase, EC 1.13.11.33
   arachidonate + O2 => 15(S)-HPETE  (peroxisome)
   Genes: ALOX15 or ALOX15B

114. HMR_1018, EC 1.13.11.34
   15(S)-HPETE + O2 => 5,6-epoxytetraene + H2O2  (peroxisome)
   Genes: ALOX5
   Evidence: PMID 9870464, 11323741

115. HMR_1023, EC 3.3.2.9, 3.3.2.10
   5,6-epoxytetraene + H2O <=> lipoxin B4  (peroxisome)
   Genes: EPHX2 or EPHX1
   Evidence: PMID 11323741, 9870464

116. HMR_1028, EC 3.3.2.9, 3.3.2.10
   5,6-epoxytetraene + H2O <=> lipoxin A4  (peroxisome)
   Genes: EPHX2 or EPHX1
   Evidence: PMID 9870464, 11323741

117. HMR_0996, EC 1.14.99.1
   arachidonate + H+ + NADPH + O2 => 15(R)-HETE + H2O + NADP+  (peroxisome)
   Genes: PTGS2 or PTGS1

118. HMR_0999, EC 1.13.11.34
   15(R)-HETE + O2 => (5S,6S)-epoxy-(15R)-hydroxy-ETE + H2O  (peroxisome)
   Genes: ALOX5
   Evidence: PMID 11323741, 9870464

119. HMR_1003, EC 3.3.2.9, 3.3.2.10
   (5S,6S)-epoxy-(15R)-hydroxy-ETE + H2O <=> 15-epi-lipoxin A4  (peroxisome)
   Genes: EPHX2 or EPHX1
   Evidence: PMID 11323741, 9870464

120. HMR_1007, EC 3.3.2.9, 3.3.2.10
   (5S,6S)-epoxy-(15R)-hydroxy-ETE + H2O <=> 15-epi-lipoxin B4  (peroxisome)
   Genes: EPHX2 or EPHX1
   Evidence: PMID 11323741, 9870464

121. HMR_1034, EC 1.13.11.31
   arachidonate + O2 => 12(S)-HPETE  (peroxisome)
   Genes: ALOX12

122. HMR_1048, EC 1.11.1.9
   12(S)-HPETE <=> hepoxilin A3  (peroxisome)
   Genes: GPX7 or PRDX6 or GPX8 or GPX4 or GPX2 or GPX6 or GPX3 or GPX5 or GPX1
   Evidence: PMID 9837935, 3942774, 2377602, 10224163

123. HMR_1054, EC 2.5.1.18
   GSH + hepoxilin A3 <=> hepoxilin A3-c  (peroxisome)
   Genes: MGST1 or GSTO2 or GSTP1 or MGST2 or GSTT2 or GSTZ1 or GSTT2B or GSTM1 or GSTM5 or GSTM3 or MGST3 or PTGES or GSTO1 or HPGDS or GSTM4 or GSTA4 or GSTA3 or GSTA5 or GSTK1 or GSTM2 or GSTA1 or GSTA2
   Evidence: PMID 9755286

124. HMR_1058, EC 3.3.2.9, 3.3.2.10
   H2O + hepoxilin A3 <=> trioxilin A3  (peroxisome)
   Genes: EPHX2 or EPHX1
   Evidence: PMID 3942774

125. Arachidonate 5-Lipoxygenase, EC 1.13.11.34
   O2 + 15(R)-HETE => H2O + (5S,6S)-epoxy-(15R)-hydroxy-ETE  (nucleus)
   Genes: ALOX5
   Evidence: PMID 11323741, 9870464

126. Unspecific Monooxygenase, EC 1.14.14.1
   arachidonate + FADH2 + O2 => FAD + H2O + 11,12-EET  (endoplasmic reticulum)
   Genes: CYP3A43 or CYP2D6 or CYP3A5 or CYP2C18 or CYP2E1 or CYP2J2 or CYP19A1 or CYP1B1 or CYP2C9 or CYP2C8 or CYP1A1 or CYP1A2 or CYP4B1 or CYP3A4 or CYP3A7 or CYP2S1 or CYP4F11 or CYP4Z1 or CYP4F12 or CYP4X1 or CYP4F8 or CYP2B6 or CYP2F1 or CYP2A13 or CYP2A7 or CYP2A6
   Evidence: PMID 8651708

127. Leukotriene-B4 20-Monooxygenase, EC 1.14.13.30
   5(S)-HETE + H+ + NADPH + O2 => H2O + NADP+ + 20-hydroxy-5S-HETE  (endoplasmic reticulum)
   Genes: CYP4F22 or CYP4F2 or CYP4F3
   Evidence: PMID 1326548, 7929234

128. Arachidonate 5-Lipoxygenase, EC 1.13.11.34
   O2 + 2 5(S)-HETE => 2 5,15-DiHETE  (nucleus)
   Genes: ALOX5
   Evidence: PMID 1326548, 7929234

129. Carbonyl Reductase (NADPH), EC 1.1.1.184
   NADP+ + 5(S)-HETE <=> H+ + NADPH + 5-oxo-ETE  (peroxisome)
   Genes: DHRS4
   Evidence: PMID 1326548, 7929234

130. Arachidonate 12-Lipoxygenase, EC 1.13.11.31
   O2 + 2 5-oxo-ETE => 2 5-oxo-12-HETE  (peroxisome)
   Evidence: PMID 1326548, 7929234

131. Carbonyl Reductase (NADPH), EC 1.1.1.184
   leukotriene B4 + NADP+ <=> H+ + NADPH + 5-oxo-12-HETE  (peroxisome)
   Genes: DHRS4
   Evidence: PMID 1326548, 7929234

132. Arachidonate 5-Lipoxygenase, EC 1.13.11.34
   O2 + 2 12(S)-HETE => 2 leukotriene B4  (nucleus)
   Genes: ALOX5
   Evidence: PMID 10224163, 2377602, 9837935

133. Glutathione Peroxidase, EC 1.11.1.9
   12(S)-HPETE <=> hepoxilin A3  (mitochondria)
   Genes: GPX4 or GPX1
   Evidence: PMID 10224163, 2377602, 3942774, 9837935

134. Glutathione Transferase, EC 2.5.1.18
   GSH + hepoxilin A3 <=> hepoxilin A3-c  (mitochondria)
   Genes: MGST1 or GSTZ1 or GSTK1
   Evidence: PMID 9755286

135. Glutathione Peroxidase, EC 1.11.1.9
   12(S)-HPETE <=> hepoxilin A3  (nucleus)
   Genes: GPX4
   Evidence: PMID 10224163, 2377602, 3942774, 9837935

136. Arachidonate 12-Lipoxygenase, EC 1.13.11.31
   O2 + 2 5(S)-HETE => 2 leukotriene B4  (nucleus)
   Evidence: PMID 1326548, 7929234

137. Arachidonate 12-Lipoxygenase, EC 1.13.11.31
   O2 + 2 5(S)-HETE => 2 leukotriene B4  (peroxisome)
   Evidence: PMID 1326548, 7929234

Genes: CYP3A43, CYP2D6, CYP3A5, CYP2C18, CYP2E1, CYP2J2, CYP19A1, CYP1B1, CYP2C9, CYP2C8, CYP1A1, CYP1A2, CYP4B1, CYP2U1, CYP3A4, CYP3A7, CYP2C19, CYP2S1, CYP4F11, CYP4Z1, CYP4F12, CYP4X1, CYP4F8, CYP2B6, CYP2F1, CYP2A13, CYP2A7, CYP2A6, CYP3A7-CYP3A51P, CYP4A22, CYP4A11, EPHX2, EPHX1, ALOX5, GPX7, PRDX6, GPX8, GPX4, GPX2, GPX6, GPX3, GPX5, GPX1, ALOX12, CYP4F22, CYP4F2, CYP4F3, DHRS4, CBR1, CBR3, ALOX15, ALOX15B, PTGS2, PTGS1, MGST1, GSTO2, GSTP1, MGST2, GSTT2, GSTZ1, GSTT2B, GSTM1, GSTM5, GSTM3, MGST3, PTGES, GSTO1, HPGDS, GSTM4, GSTA4, GSTA3, GSTA5, GSTK1, GSTM2, GSTA1, GSTA2, ACAA1, HSD17B10, HADHA, ACOX3, ACOT7, ACOT8, ACOT2, ECHS1, SLC27A1, HSD17B4, BAAT, HADHB, HADH, SLC27A2, SLC27A3, AASDH, ACOX1, ACSF2, SLC27A4, ACAA2, ACSF3, ACOT4, ACOT1, AMACR, PTGR1, HSD17B12, TECRL, FAAH, PPT1, ACOT6, PPT2, EGFL8

Subsystem: Arachidonic acid metabolism